# Sulfur cycle - Pelodiscus sinensis (Chinese soft-shelled turtle)
KEGG pathway pss01320
Organism: Pelodiscus sinensis (Chinese soft-shelled turtle) (Eukaryotes > Animals > Reptiles > Testudines)
Genes are placed on KEGG's reference pathway by orthology. The organism may not use every step.
Class: Pathway map

[Reactions]
  Sulfate => Adenylyl sulfate. ATP + Sulfate <=> Diphosphate + Adenylyl sulfate (R00529, EC 2.7.7.4). Catalysed by 3'-phosphoadenosine 5'-phosphosulfate synthase: PAPSS2 (102443814), PAPSS1 (102458514).
  Adenylyl sulfate => 3'-Phosphoadenylyl sulfate. ATP + Adenylyl sulfate <=> ADP + 3'-Phosphoadenylyl sulfate (R00509, EC 2.7.1.25). Catalysed by 3'-phosphoadenosine 5'-phosphosulfate synthase: PAPSS2, PAPSS1.
